Glycerophospholipid metabolism in Enterococcus faecalis B1290
Subsystem of AGORA2 Enterococcus faecalis B1290, a genome-scale metabolic model of Enterococcus faecalis B1290, version 2.01. It holds 155 reactions and 21 genes.

reaction | equation | compartment | EC | gene rule | PMID
14-methyl-hexa-decanoyl-ACP[acyl-carrier-protein] transferase | 14-methyl-hexa-decanoyl-ACP + Coenzyme A <-> acyl carrier protein + fa12coa,Anteiso-C17:0 CoA Anteisoheptadecanoyl-CoA | cytosol | 2.3.1.180 | QAG_RS12700 | -
2-methylbutanoyl-CoA[acyl-carrier-protein] transferase | 2-methylbutanoyl-CoA(4-) + acyl carrier protein <-> 2-methylbutanoyl-ACP,2-methylbutyryl-ACP + Coenzyme A | cytosol | 2.3.1.180 | QAG_RS12700 | -
12-methyl-tetra-decanoyl-ACP[acyl-carrier-protein] transferase | 12-methyl-tetra-decanoyl-ACP + Coenzyme A <-> acyl carrier protein + fa4coa,Anteiso-C15:0 CoA Anteisopentadecanoyl-CoA | cytosol | 2.3.1.180 | QAG_RS12700 | -
2-methylpropionyl-CoA[acyl-carrier-protein] transferase | acyl carrier protein + isobutyryl-CoA(4-) <-> 2-methylpropionyl-ACP,isobutyryl-ACP + Coenzyme A | cytosol | 2.3.1.180 | QAG_RS12700 | -
14-methyl-pentadecanoyl-ACP[acyl-carrier-protein] transferase | 14-methyl-pentadecanoyl-ACP + Coenzyme A <-> acyl carrier protein + fa6coa,Iso-C16:0 CoA Isohexadecanoyl-CoA | cytosol | 2.3.1.180 | QAG_RS12700 | -
15-methyl-hexa-decanoyl-ACP[acyl-carrier-protein] transferase | 15-methyl-hexa-decanoyl-ACP + Coenzyme A <-> acyl carrier protein + fa11coa, Iso-C17:0 CoA Isoheptadecanoyl-CoA | cytosol | 2.3.1.180 | QAG_RS12700 | -
13-methyl-tetra-decanoyl-ACP[acyl-carrier-protein] transferase | 13-methyl-tetra-decanoyl-ACP + Coenzyme A <-> acyl carrier protein + fa3coa,Iso-C15:0 CoA Isopentadecanoyl-CoA | cytosol | 2.3.1.180 | QAG_RS12700 | -
12-methyl-tridecanoyl-ACP[acyl-carrier-protein] transferase | 12-methyl-tridecanoyl-ACP + Coenzyme A <-> acyl carrier protein + fa1coa,Iso-C14:0 CoA Isotetradecanoyl-CoA | cytosol | 2.3.1.180 | QAG_RS12700 | -
3-methylbutanoyl-CoA[acyl-carrier-protein] transferase | acyl carrier protein + Isovaleryl-CoA <-> 3-methylbutanoyl-ACP,isovaleryl-ACP + Coenzyme A | cytosol | 2.3.1.180 | QAG_RS12700 | -
hexadecanoyl-ACP[acyl-carrier-protein] transferase | Coenzyme A + Palmitoyl-ACP (n-C16:0ACP) <-> acyl carrier protein + Palmitoyl-CoA (n-C16:0CoA) | cytosol | 2.3.1.180 | QAG_RS12700 | -
stearyl-ACP[acyl-carrier-protein] transferase | Coenzyme A + Octadecanoyl-ACP (n-C18:0ACP) <-> acyl carrier protein + Stearoyl-CoA (n-C18:0CoA) | cytosol | 2.3.1.180 | QAG_RS12700 | -
tetradecanoyl-ACP[acyl-carrier-protein] transferase | Coenzyme A + Myristoyl-ACP (n-C14:0ACP) <-> acyl carrier protein + Tetradecanoyl-CoA (n-C14:0CoA) | cytosol | 2.3.1.180 | QAG_RS12700 | -
myristoyl-1-acylglycerol-3-phosphate O-acyltransferase | 1-tetradecanoyl-sn-glycerol 3-phosphate + Tetradecanoyl-CoA (n-C14:0CoA) -> Coenzyme A + 1,2-ditetradecanoyl-sn-glycerol 3-phosphate | cytosol | 2.3.1.51 | QAG_RS11805 | -
CDP-diacylglycerol synthetase (n-C14:0) | CTP + proton + 1,2-ditetradecanoyl-sn-glycerol 3-phosphate -> CDP-1,2-ditetradecanoylglycerol + Diphosphate | cytosol | 2.7.7.41 | QAG_RS10800 | -
Phosphatidylglycerol synthase (n-C14:0) | CDP-1,2-ditetradecanoylglycerol + Glycerol 3-phosphate -> CMP + proton + Phosphatidylglycerophosphate (ditetradecanoyl, n-C14:0) | cytosol | 2.7.8.5 | QAG_RS16515 | -
stearoyl-1-acylglycerol-3-phosphate O-acyltransferase | 1-octadecanoyl-sn-glycerol 3-phosphate + Stearoyl-CoA (n-C18:0CoA) -> Coenzyme A + 1,2-dioctadecanoyl-sn-glycerol 3-phosphate | cytosol | 2.3.1.51 | QAG_RS11805 | -
CDP-diacylglycerol synthetase (n-C18:0) | CTP + proton + 1,2-dioctadecanoyl-sn-glycerol 3-phosphate -> CDP-1,2-dioctadecanoylglycerol + Diphosphate | cytosol | 2.7.7.41 | QAG_RS10800 | -
Phosphatidylglycerol synthase (n-C18:0) | CDP-1,2-dioctadecanoylglycerol + Glycerol 3-phosphate -> CMP + proton + Phosphatidylglycerophosphate (dioctadecanoyl, n-C18:0) | cytosol | 2.7.8.5 | QAG_RS16515 | -
phosphatidylglycerol phosphate phosphatase (n-C18:0) | Water + Phosphatidylglycerophosphate (dioctadecanoyl, n-C18:0) -> Phosphatidylglycerol (dioctadecanoyl, n-C18:0) + hydrogenphosphate | cytosol | 3.1.3.27 | - | -
stearoyl-cardiolipin synthase | 2 Phosphatidylglycerol (dioctadecanoyl, n-C18:0) <-> cardiolipin (tetraoctadecanoyl, n-C18:0) + Glycerol | cytosol | 2.7.8.- | QAG_RS14800 or QAG_RS06800 | -
myristoyl-cardiolipin synthase | 2 Phosphatidylglycerol (ditetradecanoyl, n-C14:0) <-> cardiolipin (tetratetradecanoyl, n-C14:0) + Glycerol | cytosol | 2.7.8.- | QAG_RS14800 or QAG_RS06800 | -
palmitoyl-cardiolipin synthase | 2 Phosphatidylglycerol (dihexadecanoyl, n-C16:0) <-> cardiolipin (tetrahexadecanoyl, n-C16:0) + Glycerol | cytosol | 2.7.8.- | QAG_RS14800 or QAG_RS06800 | -
anteisopentadecanoyl-cardiolipin synthase | 2 Phosphatidylglycerol (12-methyl-tetradecanoyl, anteiso-C15) <-> cardiolipin (12-methyl-tetradecanoyl, anteiso-C15) + Glycerol | cytosol | 2.7.8.- | QAG_RS06800 or QAG_RS14800 | -
anteisoheptadecanoyl-cardiolipin synthase | 2 Phosphatidylglycerol (14-methyl-hexadecanoyl, anteiso-C17) <-> cardiolipin (14-methyl-hexadecanoyl, anteiso-C17) + Glycerol | cytosol | 2.7.8.- | QAG_RS06800 or QAG_RS14800 | -
isotetradecanoyl-cardiolipin synthase | 2 Phosphatidylglycerol (12-methyltridecanoyl, iso-C14) <-> cardiolipin (12-methyl-tridecanoyl, iso-C14) + Glycerol | cytosol | 2.7.8.- | QAG_RS14800 or QAG_RS06800 | -
isopentadecanoyl-cardiolipin synthase | 2 Phosphatidylglycerol (13-methyltetradecanoyl, iso-C15) <-> cardiolipin (13-methyl-tetradecanoyl, iso-C15) + Glycerol | cytosol | 2.7.8.- | QAG_RS06800 or QAG_RS14800 | -
isohexadecanoyl-cardiolipin synthase | 2 Phosphatidylglycerol (14-methylpentadecanoyl, iso-C16) <-> cardiolipin (14-methyl-pentadecanoyl, iso-C16) + Glycerol | cytosol | 2.7.8.- | QAG_RS14800 or QAG_RS06800 | -
isoheptadecanoyl-cardiolipin synthase | 2 Phosphatidylglycerol (15-methyl-hexadecanoyl, iso-C17) <-> cardiolipin (15-methyl-hexadecanoyl, iso-C17) + Glycerol | cytosol | 2.7.8.- | QAG_RS14800 or QAG_RS06800 | -
Glycerol dehydrogenase | Glycerol + Nicotinamide adenine dinucleotide -> glycerone + proton + Nicotinamide adenine dinucleotide - reduced | cytosol | 1.1.1.6 | QAG_RS05605 or QAG_RS13565 or QAG_RS16490 | -
Glycerol Kinase | ATP + Glycerol -> ADP + Glycerol 3-phosphate + proton | cytosol | 2.7.1.30 | QAG_RS08300 | -
glycerol-3-phosphate acyltransferase (C12:0) | Dodecanoyl-ACP (n-C12:0ACP) + Glycerol 3-phosphate -> 1-acyl-sn-glycerol 3-phosphate(2-) + acyl carrier protein | cytosol | 2.3.1.15 | QAG_RS06955 and QAG_RS16355 | -
1-tetradecanoyl-sn-glycerol 3-phosphate O-acyltransferase (n-C12:0) | 1-acyl-sn-glycerol 3-phosphate(2-) + Dodecanoyl-ACP (n-C12:0ACP) -> acyl carrier protein + 1,2-didodecanoyl-sn-glycerol 3-phosphate | cytosol | 2.3.1.51 | QAG_RS11805 | -
CDP-diacylglycerol synthetase (n-C12:0) | CTP + proton + 1,2-didodecanoyl-sn-glycerol 3-phosphate -> CDP-1,2-didodecanoylglycerol + Diphosphate | cytosol | 2.7.7.41 | QAG_RS10800 | -
Phosphatidylglycerol synthase (n-C12:0) | CDP-1,2-didodecanoylglycerol + Glycerol 3-phosphate -> CMP + proton + Phosphatidylglycerophosphate (didodecanoyl, n-C12:0) | cytosol | 2.7.8.5 | QAG_RS16515 | -
Lysophospholipase L1 (2-acylglycerophosphotidate, n-C12:0) | 1-acyl-sn-glycerol 3-phosphate(2-) + Water -> laurate + Glycerol 3-phosphate + proton | cytosol | 3.1.1.5 | QAG_RS17880 | -
glycerol-3-phosphate acyltransferase (C14:0) | Glycerol 3-phosphate + Myristoyl-ACP (n-C14:0ACP) -> 1-tetradecanoyl-sn-glycerol 3-phosphate + acyl carrier protein | cytosol | 2.3.1.15 | QAG_RS06955 and QAG_RS16355 | -
1-tetradecanoyl-sn-glycerol 3-phosphate O-acyltransferase (n-C14:0) | 1-tetradecanoyl-sn-glycerol 3-phosphate + Myristoyl-ACP (n-C14:0ACP) -> acyl carrier protein + 1,2-ditetradecanoyl-sn-glycerol 3-phosphate | cytosol | 2.3.1.51 | QAG_RS11805 | -
Lysophospholipase L1 (2-acylglycerophosphotidate, n-C14:0) | 1-tetradecanoyl-sn-glycerol 3-phosphate + Water -> Glycerol 3-phosphate + proton + tetradecanoate (n-C14:0) | cytosol | 3.1.1.5 | QAG_RS17880 | -
glycerol-3-phosphate acyltransferase (C14:1) | Glycerol 3-phosphate + cis-tetradec-7-enoyl-[acyl-carrier protein] (n-C14:1) -> 1-tetradec-7-enoyl-sn-glycerol 3-phosphate + acyl carrier protein | cytosol | 2.3.1.15 | QAG_RS16355 and QAG_RS06955 | -
1-tetradec-7-enoyl-sn-glycerol 3-phosphate O-acyltransferase (n-C14:1) | 1-tetradec-7-enoyl-sn-glycerol 3-phosphate + cis-tetradec-7-enoyl-[acyl-carrier protein] (n-C14:1) -> acyl carrier protein + 1,2-ditetradec-7-enoyl-sn-glycerol 3-phosphate | cytosol | 2.3.1.51 | QAG_RS11805 | -
CDP-diacylglycerol synthetase (n-C14:1) | CTP + proton + 1,2-ditetradec-7-enoyl-sn-glycerol 3-phosphate -> CDP-1,2-ditetradec-7-enoylglycerol + Diphosphate | cytosol | 2.7.7.41 | QAG_RS10800 | -
Phosphatidylglycerol synthase (n-C14:1) | CDP-1,2-ditetradec-7-enoylglycerol + Glycerol 3-phosphate -> CMP + proton + Phosphatidylglycerophosphate (ditetradec-7-enoyl, n-C14:1) | cytosol | 2.7.8.5 | QAG_RS16515 | -
Lysophospholipase L1 (2-acylglycerophosphotidate, n-C14:1) | 1-tetradec-7-enoyl-sn-glycerol 3-phosphate + Water -> Glycerol 3-phosphate + proton + tetradecenoate (n-C14:1) | cytosol | 3.1.1.5 | QAG_RS17880 | -
glycerol-3-phosphate acyltransferase (C16:0) | Glycerol 3-phosphate + Palmitoyl-ACP (n-C16:0ACP) -> 1-hexadecanoyl-sn-glycerol 3-phosphate + acyl carrier protein | cytosol | 2.3.1.15 | QAG_RS16355 and QAG_RS06955 | -
palmitoyl-1-acylglycerol-3-phosphate O-acyltransferase | 1-hexadecanoyl-sn-glycerol 3-phosphate + Palmitoyl-CoA (n-C16:0CoA) -> Coenzyme A + 1,2-dihexadecanoyl-sn-glycerol 3-phosphate | cytosol | 2.3.1.51 | QAG_RS11805 | -
CDP-diacylglycerol synthetase (n-C16:0) | CTP + proton + 1,2-dihexadecanoyl-sn-glycerol 3-phosphate -> CDP-1,2-dihexadecanoylglycerol + Diphosphate | cytosol | 2.7.7.41 | QAG_RS10800 | -
Phosphatidylglycerol synthase (n-C16:0) | CDP-1,2-dihexadecanoylglycerol + Glycerol 3-phosphate -> CMP + proton + Phosphatidylglycerophosphate (dihexadecanoyl, n-C16:0) | cytosol | 2.7.8.5 | QAG_RS16515 | -
1-hexadecanoyl-sn-glycerol 3-phosphate O-acyltransferase (n-C16:0) | 1-hexadecanoyl-sn-glycerol 3-phosphate + Palmitoyl-ACP (n-C16:0ACP) -> acyl carrier protein + 1,2-dihexadecanoyl-sn-glycerol 3-phosphate | cytosol | 2.3.1.51 | QAG_RS11805 | -
Lysophospholipase L1 (2-acylglycerophosphotidate, n-C16:0) | 1-hexadecanoyl-sn-glycerol 3-phosphate + Water -> Glycerol 3-phosphate + proton + Hexadecanoate (n-C16:0) | cytosol | 3.1.1.5 | QAG_RS17880 | -
glycerol-3-phosphate acyltransferase (C16:1) | Glycerol 3-phosphate + cis-hexadec-9-enoyl-[acyl-carrier protein] (n-C16:1) -> 1-hexadec-9-enoyl-sn-glycerol 3-phosphate + acyl carrier protein | cytosol | 2.3.1.15 | QAG_RS16355 and QAG_RS06955 | -
1-hexadec-7-enoyl-sn-glycerol 3-phosphate O-acyltransferase (n-C16:1) | 1-hexadec-9-enoyl-sn-glycerol 3-phosphate + cis-hexadec-9-enoyl-[acyl-carrier protein] (n-C16:1) -> acyl carrier protein + 1,2-dihexadec-9-enoyl-sn-glycerol 3-phosphate | cytosol | 2.3.1.51 | QAG_RS11805 | -
CDP-diacylglycerol synthetase (n-C16:1) | CTP + proton + 1,2-dihexadec-9-enoyl-sn-glycerol 3-phosphate -> CDP-1,2-dihexadec-9-enoylglycerol + Diphosphate | cytosol | 2.7.7.41 | QAG_RS10800 | -
Phosphatidylglycerol synthase (n-C16:1) | CDP-1,2-dihexadec-9-enoylglycerol + Glycerol 3-phosphate -> CMP + proton + Phosphatidylglycerophosphate (dihexadec-9-enoyl, n-C16:1) | cytosol | 2.7.8.5 | QAG_RS16515 | -
Lysophospholipase L1 (2-acylglycerophosphotidate, n-C16:1) | 1-hexadec-9-enoyl-sn-glycerol 3-phosphate + Water -> Glycerol 3-phosphate + proton + Hexadecenoate (n-C16:1) | cytosol | 3.1.1.5 | QAG_RS17880 | -
glycerol-3-phosphate acyltransferase (C18:0) | Glycerol 3-phosphate + Octadecanoyl-ACP (n-C18:0ACP) -> 1-octadecanoyl-sn-glycerol 3-phosphate + acyl carrier protein | cytosol | 2.3.1.15 | QAG_RS06955 and QAG_RS16355 | -
1-octadecanoyl-sn-glycerol 3-phosphate O-acyltransferase (n-C18:0) | 1-octadecanoyl-sn-glycerol 3-phosphate + Octadecanoyl-ACP (n-C18:0ACP) -> acyl carrier protein + 1,2-dioctadecanoyl-sn-glycerol 3-phosphate | cytosol | 2.3.1.51 | QAG_RS11805 | -
Phosphatidate phosphatase (n-C18:0) | Water + 1,2-dioctadecanoyl-sn-glycerol 3-phosphate -> 1,2-Diacyl-sn-glycerol (dioctadecanoyl, n-C18:0) + hydrogenphosphate | cytosol | 3.1.3.4 | - | -
diacylglycerol kinase (n-C18:0) | 1,2-Diacyl-sn-glycerol (dioctadecanoyl, n-C18:0) + ATP -> ADP + proton + 1,2-dioctadecanoyl-sn-glycerol 3-phosphate | cytosol | 2.7.1.107 | QAG_RS10395 | -
Lysophospholipase L1 (2-acylglycerophosphotidate, n-C18:0) | 1-octadecanoyl-sn-glycerol 3-phosphate + Water -> Glycerol 3-phosphate + proton + octadecanoate (n-C18:0) | cytosol | 3.1.1.5 | QAG_RS17880 | -
glycerol-3-phosphate acyltransferase (C18:1) | Glycerol 3-phosphate + cis-octadec-11-enoyl-[acyl-carrier protein] (n-C18:1) -> 1-octadec-11-enoyl-sn-glycerol 3-phosphate + acyl carrier protein | cytosol | 2.3.1.15 | QAG_RS06955 and QAG_RS16355 | -
1-octadec-7-enoyl-sn-glycerol 3-phosphate O-acyltransferase (n-C18:1) | 1-octadec-11-enoyl-sn-glycerol 3-phosphate + cis-octadec-11-enoyl-[acyl-carrier protein] (n-C18:1) -> acyl carrier protein + 1,2-dioctadec-11-enoyl-sn-glycerol 3-phosphate | cytosol | 2.3.1.51 | QAG_RS11805 | -
CDP-diacylglycerol synthetase (n-C18:1) | CTP + proton + 1,2-dioctadec-11-enoyl-sn-glycerol 3-phosphate -> CDP-1,2-dioctadec-11-enoylglycerol + Diphosphate | cytosol | 2.7.7.41 | QAG_RS10800 | -
Phosphatidylglycerol synthase (n-C18:1) | CDP-1,2-dioctadec-11-enoylglycerol + Glycerol 3-phosphate -> CMP + proton + Phosphatidylglycerophosphate (dioctadec-11-enoyl, n-C18:1) | cytosol | 2.7.8.5 | QAG_RS16515 | -
Lysophospholipase L1 (2-acylglycerophosphotidate, n-C18:1) | 1-octadec-11-enoyl-sn-glycerol 3-phosphate + Water -> Glycerol 3-phosphate + proton + octadecenoate (n-C18:1) | cytosol | 3.1.1.5 | QAG_RS17880 | -
anteisopentadecanoyl-glycerol-3-phosphate O-acyltransferase | fa4coa,Anteiso-C15:0 CoA Anteisopentadecanoyl-CoA + Glycerol 3-phosphate + proton -> 1-anteisopentadecanoyl-sn-glycerol 3-phosphate (12-methyl-tetradecanoyl, anteiso-C15) + Coenzyme A | cytosol | 2.3.1.15 | QAG_RS06955 and QAG_RS16355 | -
anteisopentadecanoyl-1-acylglycerol-3-phosphate O-acyltransferase | 1-anteisopentadecanoyl-sn-glycerol 3-phosphate (12-methyl-tetradecanoyl, anteiso-C15) + fa4coa,Anteiso-C15:0 CoA Anteisopentadecanoyl-CoA -> Coenzyme A + proton + 1,2-dianteisopentadecanoyl-sn-glycerol 3-phosphate (12-methyl-tetradecanoyl, anteiso-C15) | cytosol | 2.3.1.51 | QAG_RS11805 | -
anteisopentadecanoyl-phosphatidate cytidylyltransferase | CTP + proton + 1,2-dianteisopentadecanoyl-sn-glycerol 3-phosphate (12-methyl-tetradecanoyl, anteiso-C15) -> CDP-1,2-dianteisopentadecanoylglycerol (12-methyl-tetradecanoyl, anteiso-C15) + Diphosphate | cytosol | 2.7.7.41 | QAG_RS10800 | -
anteisopentadecanoyl-CDPdiacylglycerolsn-glycerol-3-phosphate 3-phosphatidyltransferase | CDP-1,2-dianteisopentadecanoylglycerol (12-methyl-tetradecanoyl, anteiso-C15) + Glycerol 3-phosphate -> CMP + proton + Phosphatidylglycerophosphate (12-methyl-tetradecanoyl, anteiso-C15) | cytosol | 2.7.8.5 | QAG_RS16515 | -
anteisoheptadecanoyl-glycerol-3-phosphate O-acyltransferase | fa12coa,Anteiso-C17:0 CoA Anteisoheptadecanoyl-CoA + Glycerol 3-phosphate -> 1-anteisoheptadecanoyl-sn-glycerol 3-phosphate (14-methyl-hexadecanoyl, anteiso-C17) + Coenzyme A | cytosol | 2.3.1.15 | QAG_RS06955 and QAG_RS16355 | -
anteisoheptadecanoyl-1-acylglycerol-3-phosphate O-acyltransferase | 1-anteisoheptadecanoyl-sn-glycerol 3-phosphate (14-methyl-hexadecanoyl, anteiso-C17) + fa12coa,Anteiso-C17:0 CoA Anteisoheptadecanoyl-CoA -> Coenzyme A + 1,2-dianteisoheptadecanoyl-sn-glycerol 3-phosphate (14-methyl-hexadecanoyl, anteiso-C17) | cytosol | 2.3.1.51 | QAG_RS11805 | -
anteisoheptadecanoyl-phosphatidate cytidylyltransferase | CTP + proton + 1,2-dianteisoheptadecanoyl-sn-glycerol 3-phosphate (14-methyl-hexadecanoyl, anteiso-C17) -> CDP-1,2-dianteisoheptadecanoylglycerol (14-methyl-hexadecanoyl, anteiso-C17) + Diphosphate | cytosol | 2.7.7.41 | QAG_RS10800 | -
anteisoheptadecanoyl-CDPdiacylglycerolsn-glycerol-3-phosphate 3-phosphatidyltransferase | CDP-1,2-dianteisoheptadecanoylglycerol (14-methyl-hexadecanoyl, anteiso-C17) + Glycerol 3-phosphate -> CMP + proton + Phosphatidylglycerophosphate (14-methyl-hexadecanoyl, anteiso-C17) | cytosol | 2.7.8.5 | QAG_RS16515 | -
anteisoheptadecanoyl-Phosphatidylglycerophosphate phosphohydrolase | Water + Phosphatidylglycerophosphate (14-methyl-hexadecanoyl, anteiso-C17) -> Phosphatidylglycerol (14-methyl-hexadecanoyl, anteiso-C17) + hydrogenphosphate | cytosol | 3.1.3.27 | - | -
anteisoheptadecanoyl-CDPdiacylglycerol-serine O-phosphatidyltransferase | CDP-1,2-dianteisoheptadecanoylglycerol (14-methyl-hexadecanoyl, anteiso-C17) + L-serine -> CMP + proton + Phosphatidylserine (14-methyl-hexadecanoyl, anteiso-C17) | cytosol | 2.7.8.8 | - | -
anteisoheptadecanoyl-phosphatidylserine decarboxylase | proton + Phosphatidylserine (14-methyl-hexadecanoyl, anteiso-C17) -> Carbon dioxide + Phosphatidylethanolamine (14-methyl-hexadecanoyl, anteiso-C17) | cytosol | 4.1.1.65 | - | -
anteisoheptadecanoyl-phosphatidic acid phosphatase | Water + 1,2-dianteisoheptadecanoyl-sn-glycerol 3-phosphate (14-methyl-hexadecanoyl, anteiso-C17) -> 1,2-Dianteisoheptadecanoyl-sn-glycerol + hydrogenphosphate | cytosol | 3.1.3.4 | - | -
anteisoheptadecanoyl-UDP-glucosyltransferase (monoglucosyl) | 1,2-Dianteisoheptadecanoyl-sn-glycerol + UDPglucose <-> proton + Monoglucosyl-1,2 dianteisoheptadecanoylglycerol + UDP | cytosol | - | - | -
anteisoheptadecanoyl-UDP-glucosyltransferase (diglucosyl) | Monoglucosyl-1,2 dianteisoheptadecanoylglycerol + UDPglucose <-> Diglucosyl-1,2 dianteisoheptadecanoylglycerol + proton + UDP | cytosol | - | - | -
anteisoheptadecanoyl-Diacylglycerol kinase | 1,2-Dianteisoheptadecanoyl-sn-glycerol + ATP -> ADP + proton + 1,2-dianteisoheptadecanoyl-sn-glycerol 3-phosphate (14-methyl-hexadecanoyl, anteiso-C17) | cytosol | 2.7.1.107 | QAG_RS10395 | -
isotetradecanoyl-glycerol-3-phosphate O-acyltransferase | Glycerol 3-phosphate + proton + fa1coa,Iso-C14:0 CoA Isotetradecanoyl-CoA -> 1-isotetradecanoyl-sn-glycerol 3-phosphate (12-methyl-tridecanoyl, iso-C14) + Coenzyme A | cytosol | 2.3.1.15 | QAG_RS16355 and QAG_RS06955 | -
isotetradecanoyl-1-acylglycerol-3-phosphate O-acyltransferase | 1-isotetradecanoyl-sn-glycerol 3-phosphate (12-methyl-tridecanoyl, iso-C14) + fa1coa,Iso-C14:0 CoA Isotetradecanoyl-CoA -> Coenzyme A + proton + 1,2-diisotetradecanoyl-sn-glycerol 3-phosphate (12-methyl-tridecanoyl, iso-C14) | cytosol | 2.3.1.51 | QAG_RS11805 | -
isotetradecanoyl-phosphatidate cytidylyltransferase | CTP + proton + 1,2-diisotetradecanoyl-sn-glycerol 3-phosphate (12-methyl-tridecanoyl, iso-C14) -> CDP-1,2-diisotetradecanoylglycerol (12-methyl-tridecanoyl, iso-C14) + Diphosphate | cytosol | 2.7.7.41 | QAG_RS10800 | -
isotetradecanoyl-CDPdiacylglycerolsn-glycerol-3-phosphate 3-phosphatidyltransferase | CDP-1,2-diisotetradecanoylglycerol (12-methyl-tridecanoyl, iso-C14) + Glycerol 3-phosphate -> CMP + proton + Phosphatidylglycerophosphate (12-methyltridecanoyl, iso-C14) | cytosol | 2.7.8.5 | QAG_RS16515 | -
isopentadecanoyl-glycerol-3-phosphate O-acyltransferase | Glycerol 3-phosphate + proton + fa3coa,Iso-C15:0 CoA Isopentadecanoyl-CoA -> 1-isopentadecanoyl-sn-glycerol 3-phosphate (13-methyl-tetradecanoyl, iso-C15) + Coenzyme A | cytosol | 2.3.1.15 | QAG_RS16355 and QAG_RS06955 | -
isopentadecanoyl-1-acylglycerol-3-phosphate O-acyltransferase | 1-isopentadecanoyl-sn-glycerol 3-phosphate (13-methyl-tetradecanoyl, iso-C15) + fa3coa,Iso-C15:0 CoA Isopentadecanoyl-CoA -> Coenzyme A + proton + 1,2-diisopentadecanoyl-sn-glycerol 3-phosphate (13-methyl-tetradecanoyl, iso-C15) | cytosol | 2.3.1.51 | QAG_RS11805 | -
isopentadecanoyl-phosphatidate cytidylyltransferase | CTP + proton + 1,2-diisopentadecanoyl-sn-glycerol 3-phosphate (13-methyl-tetradecanoyl, iso-C15) -> CDP-1,2-diisopentadecanoylglycerol (13-methyl-tetradecanoyl, iso-C15) + Diphosphate | cytosol | 2.7.7.41 | QAG_RS10800 | -
isopentadecanoyl-CDPdiacylglycerolsn-glycerol-3-phosphate 3-phosphatidyltransferase | CDP-1,2-diisopentadecanoylglycerol (13-methyl-tetradecanoyl, iso-C15) + Glycerol 3-phosphate -> CMP + proton + Phosphatidylglycerophosphate (13-methyltetradecanoyl, iso-C15) | cytosol | 2.7.8.5 | QAG_RS16515 | -
isohexadecanoyl-glycerol-3-phosphate O-acyltransferase | Glycerol 3-phosphate + proton + fa6coa,Iso-C16:0 CoA Isohexadecanoyl-CoA -> 1-isohexadecanoyl-sn-glycerol 3-phosphate (14-methyl-pentadecanoyl, iso-C16) + Coenzyme A | cytosol | 2.3.1.15 | QAG_RS16355 and QAG_RS06955 | -
isohexadecanoyl-1-acylglycerol-3-phosphate O-acyltransferase | 1-isohexadecanoyl-sn-glycerol 3-phosphate (14-methyl-pentadecanoyl, iso-C16) + fa6coa,Iso-C16:0 CoA Isohexadecanoyl-CoA -> Coenzyme A + proton + 1,2-diisohexadecanoyl-sn-glycerol 3-phosphate (14-methyl-pentadecanoyl, iso-C16) | cytosol | 2.3.1.51 | QAG_RS11805 | -
isohexadecanoyl-phosphatidate cytidylyltransferase | CTP + proton + 1,2-diisohexadecanoyl-sn-glycerol 3-phosphate (14-methyl-pentadecanoyl, iso-C16) -> CDP-1,2-diisohexadecanoylglycerol (14-methyl-pentadecanoyl, iso-C16) + Diphosphate | cytosol | 2.7.7.41 | QAG_RS10800 | -
isohexadecanoyl-CDPdiacylglycerolsn-glycerol-3-phosphate 3-phosphatidyltransferase | CDP-1,2-diisohexadecanoylglycerol (14-methyl-pentadecanoyl, iso-C16) + Glycerol 3-phosphate -> CMP + proton + Phosphatidylglycerophosphate (14-methylpentadecanoyl, iso-C16) | cytosol | 2.7.8.5 | QAG_RS16515 | -
isoheptadecanoyl-glycerol-3-phosphate O-acyltransferase | Glycerol 3-phosphate + fa11coa, Iso-C17:0 CoA Isoheptadecanoyl-CoA -> 1-isoheptadecanoyl-sn-glycerol 3-phosphate (15-methyl-hexadecanoyl, iso-C17) + Coenzyme A | cytosol | 2.3.1.15 | QAG_RS06955 and QAG_RS16355 | -
isoheptadecanoyl-1-acylglycerol-3-phosphate O-acyltransferase | 1-isoheptadecanoyl-sn-glycerol 3-phosphate (15-methyl-hexadecanoyl, iso-C17) + fa11coa, Iso-C17:0 CoA Isoheptadecanoyl-CoA -> Coenzyme A + 1,2-diisoheptadecanoyl-sn-glycerol 3-phosphate (15-methyl-hexadecanoyl, iso-C17) | cytosol | 2.3.1.51 | QAG_RS11805 | -
isoheptadecanoyl-phosphatidate cytidylyltransferase | CTP + proton + 1,2-diisoheptadecanoyl-sn-glycerol 3-phosphate (15-methyl-hexadecanoyl, iso-C17) -> CDP-1,2-diisoheptadecanoylglycerol (15-methyl-hexadecanoyl, iso-C17) + Diphosphate | cytosol | 2.7.7.41 | QAG_RS10800 | -
isoheptadecanoyl-CDPdiacylglycerolsn-glycerol-3-phosphate 3-phosphatidyltransferase | CDP-1,2-diisoheptadecanoylglycerol (15-methyl-hexadecanoyl, iso-C17) + Glycerol 3-phosphate -> CMP + proton + Phosphatidylglycerophosphate (15-methyl-hexadecanoyl, iso-C17) | cytosol | 2.7.8.5 | QAG_RS16515 | -
isoheptadecanoyl-Phosphatidylglycerophosphate phosphohydrolase | Water + Phosphatidylglycerophosphate (15-methyl-hexadecanoyl, iso-C17) -> Phosphatidylglycerol (15-methyl-hexadecanoyl, iso-C17) + hydrogenphosphate | cytosol | 3.1.3.27 | - | -
isoheptadecanoyl-CDPdiacylglycerol-serine O-phosphatidyltransferase | CDP-1,2-diisoheptadecanoylglycerol (15-methyl-hexadecanoyl, iso-C17) + L-serine -> CMP + proton + Phosphatidylserine (15-methyl-hexadecanoyl, iso-C17) | cytosol | 2.7.8.8 | - | -
isoheptadecanoyl-phosphatidylserine decarboxylase | proton + Phosphatidylserine (15-methyl-hexadecanoyl, iso-C17) -> Carbon dioxide + Phosphatidylethanolamine (15-methyl-hexadecanoyl, iso-C17) | cytosol | 4.1.1.65 | - | -
isoheptadecanoyl-phosphatidic acid phosphatase | Water + 1,2-diisoheptadecanoyl-sn-glycerol 3-phosphate (15-methyl-hexadecanoyl, iso-C17) -> 1,2-Diisoheptadecanoyl-sn-glycerol + hydrogenphosphate | cytosol | 3.1.3.4 | - | -
isoheptadecanoyl-Diacylglycerol kinase | 1,2-Diisoheptadecanoyl-sn-glycerol + ATP -> ADP + proton + 1,2-diisoheptadecanoyl-sn-glycerol 3-phosphate (15-methyl-hexadecanoyl, iso-C17) | cytosol | 2.7.1.107 | QAG_RS10395 | -
glycerol-3-phosphate cytidylyltransferase | CTP + Glycerol 3-phosphate + proton -> CDPglycerol + Diphosphate | cytosol | 2.7.7.39 | QAG_RS04710 | -
Glycerol-3-Phosphate Dehydrogenase (NAD) | Glycerol 3-phosphate + Nicotinamide adenine dinucleotide <-> Dihydroxyacetone phosphate + proton + Nicotinamide adenine dinucleotide - reduced | cytosol | 1.1.1.94 | QAG_RS07455 | -
Alkaline Phosphatase | Dihydroxyacetone phosphate + Water -> glycerone + hydrogenphosphate | cytosol | 3.1.3.1 | QAG_RS15690 | -
glycerol-3-phosphate dehydrogenase (NADP) | Glycerol 3-phosphate + Nicotinamide adenine dinucleotide phosphate -> Dihydroxyacetone phosphate + proton + Nicotinamide adenine dinucleotide phosphate - reduced | cytosol | 1.1.1.94 | QAG_RS07455 | -
glycerol 3 phosphate oxidase | Glycerol 3-phosphate + O2 -> Dihydroxyacetone phosphate + Hydrogen peroxide | cytosol | 1.1.3.21 | QAG_RS08295 | -
Phosphatidylserine syntase (n-C18:0) | CDP-1,2-dioctadecanoylglycerol + L-serine -> CMP + proton + phosphatidylserine (dioctadecanoyl, n-C18:0) | cytosol | 2.7.8.8 | - | -
Phosphatidylserine decarboxylase (n-C18:0) | proton + phosphatidylserine (dioctadecanoyl, n-C18:0) -> Carbon dioxide + phosphatidylethanolamine (dioctadecanoyl, n-C18:0) | cytosol | 4.1.1.65 | - | -
diacylglycerol kinase (n-C12:0) | 1,2-Diacyl-sn-glycerol (didodecanoyl, n-C12:0) + ATP -> ADP + proton + 1,2-didodecanoyl-sn-glycerol 3-phosphate | cytosol | 2.7.1.107 | QAG_RS10395 | -
diacylglycerol kinase (n-C14:0) | 1,2-Diacyl-sn-glycerol (ditetradecanoyl, n-C14:0) + ATP -> ADP + proton + 1,2-ditetradecanoyl-sn-glycerol 3-phosphate | cytosol | 2.7.1.107 | QAG_RS10395 | -
diacylglycerol kinase (n-C14:1) | 1,2-Diacyl-sn-glycerol (ditetradec-7-enoyl, n-C14:1) + ATP -> ADP + proton + 1,2-ditetradec-7-enoyl-sn-glycerol 3-phosphate | cytosol | 2.7.1.107 | QAG_RS10395 | -
diacylglycerol kinase (n-C16:0) | 1,2-Diacyl-sn-glycerol (dihexadecanoyl, n-C16:0) + ATP -> ADP + proton + 1,2-dihexadecanoyl-sn-glycerol 3-phosphate | cytosol | 2.7.1.107 | QAG_RS10395 | -
diacylglycerol kinase (n-C16:1) | 1,2-Diacyl-sn-glycerol (dihexadec-9-enoyl, n-C16:1) + ATP -> ADP + proton + 1,2-dihexadec-9-enoyl-sn-glycerol 3-phosphate | cytosol | 2.7.1.107 | QAG_RS10395 | -
diacylglycerol kinase (n-C18:1) | 1,2-Diacyl-sn-glycerol (dioctadec-11-enoyl, n-C18:1) + ATP -> ADP + proton + 1,2-dioctadec-11-enoyl-sn-glycerol 3-phosphate | cytosol | 2.7.1.107 | QAG_RS10395 | -
Glycerophosphodiester Phosphodiesterase (Glycerophosphocholine) | sn-Glycero-3-phosphocholine + Water -> Choline + Glycerol 3-phosphate + proton | cytosol | 3.1.4.2, 3.1.4.46 | QAG_RS09470 or QAG_RS14095 or QAG_RS08185 | -
anteisopentadecanoyl-Diacylglycerol kinase | 1,2-Dianteisopentadecanoyl-sn-glycerol + ATP -> ADP + proton + 1,2-dianteisopentadecanoyl-sn-glycerol 3-phosphate (12-methyl-tetradecanoyl, anteiso-C15) | cytosol | 2.7.1.107 | QAG_RS10395 | -
isohexadecanoyl-Diacylglycerol kinase | 1,2-Diisohexadecanoyl-sn-glycerol + ATP -> ADP + proton + 1,2-diisohexadecanoyl-sn-glycerol 3-phosphate (14-methyl-pentadecanoyl, iso-C16) | cytosol | 2.7.1.107 | QAG_RS10395 | -
isopentadecanoyl-Diacylglycerol kinase | 1,2-Diisopentadecanoyl-sn-glycerol + ATP -> ADP + proton + 1,2-diisopentadecanoyl-sn-glycerol 3-phosphate (13-methyl-tetradecanoyl, iso-C15) | cytosol | 2.7.1.107 | QAG_RS10395 | -
isotetradecanoyl-Diacylglycerol kinase | 1,2-Diisotetradecanoyl-sn-glycerol + ATP -> ADP + proton + 1,2-diisotetradecanoyl-sn-glycerol 3-phosphate (12-methyl-tridecanoyl, iso-C14) | cytosol | 2.7.1.107 | QAG_RS10395 | -
Lysophospholipase L1 (2-acylglycerophosphoethanolamine, n-C12:0) | 1-Acyl-sn-glycero-3-phosphoethanolamine (n-C12:0) + Water -> laurate + sn-Glycero-3-phosphoethanolamine + proton | cytosol | 3.1.1.5 | QAG_RS17880 | -
Glycerophosphodiester phosphodiesterase (Glycerophosphoethanolamine) | sn-Glycero-3-phosphoethanolamine + Water -> Ethanolamine + Glycerol 3-phosphate + proton | cytosol | 3.1.4.46 | QAG_RS08185 or QAG_RS14095 or QAG_RS09470 | -
Lysophospholipase L1 (2-acylglycerophosphoethanolamine, n-C14:0) | 1-Acyl-sn-glycero-3-phosphoethanolamine (n-C14:0) + Water -> sn-Glycero-3-phosphoethanolamine + proton + tetradecanoate (n-C14:0) | cytosol | 3.1.1.5 | QAG_RS17880 | -
Lysophospholipase L1 (2-acylglycerophosphoethanolamine, n-C14:1) | 1-Acyl-sn-glycero-3-phosphoethanolamine (n-C14:1) + Water -> sn-Glycero-3-phosphoethanolamine + proton + tetradecenoate (n-C14:1) | cytosol | 3.1.1.5 | QAG_RS17880 | -
Lysophospholipase L1 (2-acylglycerophosphoethanolamine, n-C16:0) | 1-Acyl-sn-glycero-3-phosphoethanolamine (n-C16:0) + Water -> sn-Glycero-3-phosphoethanolamine + proton + Hexadecanoate (n-C16:0) | cytosol | 3.1.1.5 | QAG_RS17880 | -
Lysophospholipase L1 (2-acylglycerophosphoethanolamine, n-C16:1) | 1-Acyl-sn-glycero-3-phosphoethanolamine (n-C16:1) + Water -> sn-Glycero-3-phosphoethanolamine + proton + Hexadecenoate (n-C16:1) | cytosol | 3.1.1.5 | QAG_RS17880 | -
Lysophospholipase L1 (2-acylglycerophosphoethanolamine, n-C18:0) | 1-Acyl-sn-glycero-3-phosphoethanolamine (n-C18:0) + Water -> sn-Glycero-3-phosphoethanolamine + proton + octadecanoate (n-C18:0) | cytosol | 3.1.1.5 | QAG_RS17880 | -
Lysophospholipase L1 (2-acylglycerophosphoethanolamine, n-C18:1) | 1-Acyl-sn-glycero-3-phosphoethanolamine (n-C18:1) + Water -> sn-Glycero-3-phosphoethanolamine + proton + octadecenoate (n-C18:1) | cytosol | 3.1.1.5 | QAG_RS17880 | -
Lysophospholipase L1 (2-acylglycerophosphoglycerol, n-C12:0) | 1-Acyl-sn-glycero-3-phosphoglycerol (n-C12:0) + Water -> laurate + Glycerophosphoglycerol + proton | cytosol | 3.1.1.5 | QAG_RS17880 | -
Glycerophosphodiester phosphodiesterase (Glycerophosphoglycerol) | Glycerophosphoglycerol + Water -> Glycerol 3-phosphate + Glycerol + proton | cytosol | 3.1.4.46 | QAG_RS14095 or QAG_RS09470 or QAG_RS08185 | -
Lysophospholipase L1 (2-acylglycerophosphoglycerol, n-C14:0) | 1-Acyl-sn-glycero-3-phosphoglycerol (n-C14:0) + Water -> Glycerophosphoglycerol + proton + tetradecanoate (n-C14:0) | cytosol | 3.1.1.5 | QAG_RS17880 | -
Lysophospholipase L1 (2-acylglycerophosphoglycerol, n-C14:1) | 1-Acyl-sn-glycero-3-phosphoglycerol (n-C14:1) + Water -> Glycerophosphoglycerol + proton + tetradecenoate (n-C14:1) | cytosol | 3.1.1.5 | QAG_RS17880 | -
Lysophospholipase L1 (2-acylglycerophosphoglycerol, n-C16:0) | 1-Acyl-sn-glycero-3-phosphoglycerol (n-C16:0) + Water -> Glycerophosphoglycerol + proton + Hexadecanoate (n-C16:0) | cytosol | 3.1.1.5 | QAG_RS17880 | -
Lysophospholipase L1 (2-acylglycerophosphoglycerol, n-C16:1) | 1-Acyl-sn-glycero-3-phosphoglycerol (n-C16:1) + Water -> Glycerophosphoglycerol + proton + Hexadecenoate (n-C16:1) | cytosol | 3.1.1.5 | QAG_RS17880 | -
Lysophospholipase L1 (2-acylglycerophosphoglycerol, n-C18:0) | 1-Acyl-sn-glycero-3-phosphoglycerol (n-C18:0) + Water -> Glycerophosphoglycerol + proton + octadecanoate (n-C18:0) | cytosol | 3.1.1.5 | QAG_RS17880 | -
Lysophospholipase L1 (2-acylglycerophosphoglycerol, n-C18:1) | 1-Acyl-sn-glycero-3-phosphoglycerol (n-C18:1) + Water -> Glycerophosphoglycerol + proton + octadecenoate (n-C18:1) | cytosol | 3.1.1.5 | QAG_RS17880 | -
Lysophospholipase L2 (2-acylglycerophosphotidate, n-C12:0) | 2-dodecanoyl-sn-glycerol 3-phosphate + Water -> laurate + Glycerol 3-phosphate + 2 proton | cytosol | 3.1.1.5 | QAG_RS17880 | -
Lysophospholipase L2 (2-acylglycerophosphotidate, n-C14:0) | 2-tetradecanoyl-sn-glycerol 3-phosphate + Water -> Glycerol 3-phosphate + 2 proton + tetradecanoate (n-C14:0) | cytosol | 3.1.1.5 | QAG_RS17880 | -
Lysophospholipase L2 (2-acylglycerophosphotidate, n-C14:1) | 2-tetradec-7-enoyl-sn-glycerol 3-phosphate + Water -> Glycerol 3-phosphate + 2 proton + tetradecenoate (n-C14:1) | cytosol | 3.1.1.5 | QAG_RS17880 | -
Lysophospholipase L2 (2-acylglycerophosphotidate, n-C16:0) | 2-hexadecanoyl-sn-glycerol 3-phosphate + Water -> Glycerol 3-phosphate + 2 proton + Hexadecanoate (n-C16:0) | cytosol | 3.1.1.5 | QAG_RS17880 | -
Lysophospholipase L2 (2-acylglycerophosphotidate, n-C16:1) | 2-hexadec-9-enoyl-sn-glycerol 3-phosphate + Water -> Glycerol 3-phosphate + 2 proton + Hexadecenoate (n-C16:1) | cytosol | 3.1.1.5 | QAG_RS17880 | -
Lysophospholipase L2 (2-acylglycerophosphotidate, n-C18:0) | 2-octadecanoyl-sn-glycerol 3-phosphate + Water -> Glycerol 3-phosphate + 2 proton + octadecanoate (n-C18:0) | cytosol | 3.1.1.5 | QAG_RS17880 | -
Lysophospholipase L2 (2-acylglycerophosphotidate, n-C18:1) | 2-octadec-11-enoyl-sn-glycerol 3-phosphate + Water -> Glycerol 3-phosphate + 2 proton + octadecenoate (n-C18:1) | cytosol | 3.1.1.5 | QAG_RS17880 | -
Lysophospholipase L2 (2-acylglycerophosphoethanolamine, n-C12:0) | 2-Acyl-sn-glycero-3-phosphoethanolamine (n-C12:0) + Water -> laurate + sn-Glycero-3-phosphoethanolamine + proton | cytosol | 3.1.1.5 | QAG_RS17880 | -
Lysophospholipase L2 (2-acylglycerophosphoethanolamine, n-C14:0) | 2-Acyl-sn-glycero-3-phosphoethanolamine (n-C14:0) + Water -> sn-Glycero-3-phosphoethanolamine + proton + tetradecanoate (n-C14:0) | cytosol | 3.1.1.5 | QAG_RS17880 | -
Lysophospholipase L2 (2-acylglycerophosphoethanolamine, n-C14:1) | 2-Acyl-sn-glycero-3-phosphoethanolamine (n-C14:1) + Water -> sn-Glycero-3-phosphoethanolamine + proton + tetradecenoate (n-C14:1) | cytosol | 3.1.1.5 | QAG_RS17880 | -
Lysophospholipase L2 (2-acylglycerophosphoethanolamine, n-C16:0) | 2-Acyl-sn-glycero-3-phosphoethanolamine (n-C16:0) + Water -> sn-Glycero-3-phosphoethanolamine + proton + Hexadecanoate (n-C16:0) | cytosol | 3.1.1.5 | QAG_RS17880 | -
Lysophospholipase L2 (2-acylglycerophosphoethanolamine, n-C16:1) | 2-Acyl-sn-glycero-3-phosphoethanolamine (n-C16:1) + Water -> sn-Glycero-3-phosphoethanolamine + proton + Hexadecenoate (n-C16:1) | cytosol | 3.1.1.5 | QAG_RS17880 | -
Lysophospholipase L2 (2-acylglycerophosphoethanolamine, n-C18:0) | 2-Acyl-sn-glycero-3-phosphoethanolamine (n-C18:0) + Water -> sn-Glycero-3-phosphoethanolamine + proton + octadecanoate (n-C18:0) | cytosol | 3.1.1.5 | QAG_RS17880 | -
Lysophospholipase L2 (2-acylglycerophosphoethanolamine, n-C18:1) | 2-Acyl-sn-glycero-3-phosphoethanolamine (n-C18:1) + Water -> sn-Glycero-3-phosphoethanolamine + proton + octadecenoate (n-C18:1) | cytosol | 3.1.1.5 | QAG_RS17880 | -
Lysophospholipase L2 (2-acylglycerophosphoglycerol, n-C12:0) | 2-Acyl-sn-glycero-3-phosphoglycerol (n-C12:0) + Water -> laurate + Glycerophosphoglycerol + proton | cytosol | 3.1.1.5 | QAG_RS17880 | -
Lysophospholipase L2 (2-acylglycerophosphoglycerol, n-C14:0) | 2-Acyl-sn-glycero-3-phosphoglycerol (n-C14:0) + Water -> Glycerophosphoglycerol + proton + tetradecanoate (n-C14:0) | cytosol | 3.1.1.5 | QAG_RS17880 | -
Lysophospholipase L2 (2-acylglycerophosphoglycerol, n-C14:1) | 2-Acyl-sn-glycero-3-phosphoglycerol (n-C14:1) + Water -> Glycerophosphoglycerol + proton + tetradecenoate (n-C14:1) | cytosol | 3.1.1.5 | QAG_RS17880 | -
Lysophospholipase L2 (2-acylglycerophosphoglycerol, n-C16:0) | 2-Acyl-sn-glycero-3-phosphoglycerol (n-C16:0) + Water -> Glycerophosphoglycerol + proton + Hexadecanoate (n-C16:0) | cytosol | 3.1.1.5 | QAG_RS17880 | -
Lysophospholipase L2 (2-acylglycerophosphoglycerol, n-C16:1) | 2-Acyl-sn-glycero-3-phosphoglycerol (n-C16:1) + Water -> Glycerophosphoglycerol + proton + Hexadecenoate (n-C16:1) | cytosol | 3.1.1.5 | QAG_RS17880 | -
Lysophospholipase L2 (2-acylglycerophosphoglycerol, n-C18:0) | 2-Acyl-sn-glycero-3-phosphoglycerol (n-C18:0) + Water -> Glycerophosphoglycerol + proton + octadecanoate (n-C18:0) | cytosol | 3.1.1.5 | QAG_RS17880 | -
Lysophospholipase L2 (2-acylglycerophosphoglycerol, n-C18:1) | 2-Acyl-sn-glycero-3-phosphoglycerol (n-C18:1) + Water -> Glycerophosphoglycerol + proton + octadecenoate (n-C18:1) | cytosol | 3.1.1.5 | QAG_RS17880 | -